Chlamydomonas_reinhardtii_SEED_model (Fxe/biomodels): ophiobolin F biosynthesis
Organism: Chlamydomonas reinhardtii
3 reactions and 4 genes.
The model file names no subsystems; reactions are grouped by the subsystem or pathway that their identifiers have in BiGG, VMH, KEGG or MetaCyc, so a group may be only a fragment of its pathway.

reaction | equation | compartment | EC | gene rule | PMID
geranylgeranyl diphosphate isopentenyl diphosphate transtransferase d0 | Isopentenyldiphosphate + Geranylgeranyl diphosphate => PPi + H+ + pendp | stroma_0 | 2.5.1.81 | Cre12.g511700.t1.2_CDS or Cre12.g511700.t1.2 or Cre13.g565650.t1.2 or Cre13.g565650.t1.2_CDS | -
geranylgeranyl diphosphate isopentenyl diphosphate transtransferase m0 | Isopentenyldiphosphate + Geranylgeranyl diphosphate => PPi + H+ + pendp | mitochondria_0 | 2.5.1.81 | Cre12.g511700.t1.2_CDS or Cre12.g511700.t1.2 or Cre13.g565650.t1.2_CDS or Cre13.g565650.t1.2 | -
geranylgeranyl diphosphate isopentenyl diphosphate transtransferase r0 | Isopentenyldiphosphate + Geranylgeranyl diphosphate => PPi + H+ + pendp | endoplasmic_Reticulum_0 | 2.5.1.81 | Cre12.g511700.t1.2 or Cre12.g511700.t1.2_CDS or Cre13.g565650.t1.2 or Cre13.g565650.t1.2_CDS | -